Reactions with no subsystem in Methanobacterium formicicum DSM 3637 (part 2 of 2)
Subsystem of Methanobacterium_formicicum_DSM_3637 (FreilichLab/Supplementary_methanogenesis), a genome-scale metabolic model of Methanobacterium formicicum DSM 3637. It holds 216 reactions and 132 genes.

- NAD + (-)threo-iso(homo)3citrate <=> 2-Oxosuberate + NADH + CO2 in the cytosol. threo-iso(homo)3citrate dehydrogenase, encoded by MMP0880.
- ATP + Undecaprenyl-diphospho-N-acetylmuramoyl--N-acetylglucosamine-L-ala-D-glu-meso-2-6-diaminopimeloyl-D-ala-D-ala + NH3 => Phosphate + Undecaprenyl-diphospho-N-acetylmuramoyl-(N-acetylglucosamine)-L-alanyl-D-glutaminyl-meso-2,6-diaminopimeloyl-D-alanyl-D-alanine + H+ + ADP in the cytosol. Undecaprenyl-diphospho-N-acetylmuramoyl-(N-acetylglucosamine)- (EC 6.3.1.2), encoded by MMP1206.
- ATP + H+ + hexadecenoate + CoA => Hexadecenoyl-CoA + AMP + PPi in the cytosol. fatty-acid--CoA ligase (hexadecenoate), peroxisomal, encoded by MMP0566.
- UDP-N-acetylglucosamine + Decaprenol phosphate <=> N-Acetyl-alpha-D-glucosaminyl-diphospho-trans,octacis-decaprenol + UMP in the cytosol. Reaction Added from: gene association: original name:UDP-N-acetyl-alpha-D-glucosamine:trans,octacis-decaprenyl-phosphate N-acetylglucosaminephosphotransferase added from:Richards2016 - Genome-scale metabolic reconstruction of Methanococcus maripaludis (iMR539) (EC 2.7.8.35), no gene assigned.
- NAD + Dihydrolipoamide <=> H+ + NADH + Lipoamide in the cytosol. Dihydrolipoamide:NAD+ oxidoreductase (EC 1.8.1.4), encoded by MMP1332.
- Reduced-flavodoxins + S-Adenosyl-L-methionine + 8 H2O + KETOBUTFORMLY-INACT-MONOMER => 22 H+ + S + 5 CO2 + Oxidized-flavodoxins + 5'-Deoxyadenosine + NH3 + KETOBUTFORMLY-MONOMER in the cytosol. TDCEACT1-RXN (EC 1.97.1.4), no gene assigned.
- Dethiobiotin + S + S-Adenosyl-L-methionine => BIOT + H+ + L-Methionine + 5'-Deoxyadenosine in the cytosol. Biotin synthase (EC 2.8.1.6), encoded by MMP1238.
- 1,2-ditetradec-7-enoyl-sn-glycerol 3-phosphate + CTP <=> CDP-1,2-ditetradec-7-enoylglycerol + PPi in the cytosol. CDP-diacylglycerol synthetase (n-C14:1) (EC 2.7.7.41), encoded by MMP1698.
- Phosphate + H+ + Glycogen <=> Glucose-1-phosphate + glycogen(n-1) in the cytosol. cpd00155 phosphorylase, encoded by MMP1220.
- ATP + H+ + fa1 + CoA => fa1coa + AMP + PPi in the cytosol. FACOAL140(ISO) (EC 6.2.1.3), encoded by MMP0566.
- 1,2-diisotetradecanoyl-sn-glycerol 3-phosphate + CTP <=> CDP-1,2-diisotetradecanoylglycerol + PPi in the cytosol. isotetradecanoyl-phosphatidate cytidylyltransferase (EC 2.7.7.41), encoded by MMP1698.
- NAD + (-)threo-iso(homo)2citrate <=> NADH + 2-oxoheptanedioic acid + CO2 in the cytosol. threo-iso(homo)2citrate dehydrogenase, encoded by MMP0880.
- Acetyl-CoA + H2O + 2-oxoheptanedioic acid <=> H+ + (R)-(homo)3citrate + CoA in the cytosol. alpha-ketopimelate:CoA ligase, encoded by MMP0153.
- TTP + NAD <=> dTDP + NADP in the cytosol. NAD kinase (dTTP) (EC 2.7.1.23), encoded by MMP1489.
- UDP-glucose + inner core oligosaccharide lipid A => glucosyl-inner core oligosaccharide lipid A + UDP in the cytosol. glucosyltransferase I (LPS core synthesis), encoded by MMP1293.
- NDP-2-acetamino-2,4-dideoxy-5-O-methyl-hexos-5-ulo-1,5-pyranose[c0] null <=> NDP-(5S)-2-acetamido-2,4-dideoxy-5-O-methyl-alpha-L-erythro-hexos-5-ulo-1,5-pyranose[c0] null in the cytosol. NDP-2-acetamino-2,4-dideoxy-5-O-methyl-hexos-5-ulo-1,5-pyranose methyltransferase, encoded by MMP1085.
- ATP + H+ + octadecenoate + CoA => Octadecenoyl-CoA + AMP + PPi in the cytosol. fatty-acid--CoA ligase (octadecenoate), encoded by MMP0566.
- 24 UDP-N-acetylglucosamine + Isotetradecanoyllipoteichoic acid (n=24), linked, unsubstituted <=> Isotetradecanoyllipoteichoic acid (n=24), linked, N-acetyl-D-glucosamine + 24 UDP in the cytosol. isotetradecanoyl-lipoteichoic acid synthesis (n=24), linked, N-acetylglucosamine substituted (EC 2.7.8.-), encoded by MMP1423.
- 1,2-dihexadecanoyl-sn-glycerol 3-phosphate + CTP <=> CDP-1,2-dihexadecanoylglycerol + PPi in the cytosol. CDP-diacylglycerol synthetase (n-C16:0) (EC 2.7.7.41), encoded by MMP1698.
- 1-4-Dihydroxy-2-naphthoate + CoA => Succinylbenzoyl-CoA in the cytosol. O-Succinylbenzoyl-CoA 1,4-dihydroxy-2-naphthoate-lyase (EC 4.1.3.36), no gene assigned.
- 1,2-diisopentadecanoyl-sn-glycerol 3-phosphate + CTP <=> CDP-1,2-diisopentadecanoylglycerol + PPi in the cytosol. isopentadecanoyl-phosphatidate cytidylyltransferase (EC 2.7.7.41), encoded by MMP1698.
- 18 H2O + L-Selenocysteinyl-tRNA(Sec) <=> Selenoprotein + 2 Phosphate + 48 H+ + 13 CO2 + NH3 in the cytosol. rxn11950, no gene assigned.
- Co2+ + Precorrin 2 => 5 H+ + Cobalt-precorrin 2 in the cytosol. Reaction Added from: gene association: original name:precorrin-2 cobaltochelatase added from:Richards2016 - Genome-scale metabolic reconstruction of Methanococcus maripaludis (iMR539) (EC 4.99.1.3), no gene assigned.
- 24 UDP-N-acetylglucosamine + Anteisoheptadecanoyllipoteichoic acid (n=24), linked, unsubstituted <=> 24 UDP + Anteisoheptadecanoyllipoteichoic acid (n=24), linked, N-acetyl-D-glucosamine in the cytosol. anteisoheptadecanoyl-lipoteichoic acid synthesis (n=24), linked, N-acetylglucosamine substituted (EC 2.7.8.-), encoded by MMP1423.
- ALCTT <=> 2-Oxo-3-hydroxyisovalerate in the cytosol. 2-Acetolactate methylmutase (EC 5.4.99.3), encoded by MMP0654.
- Flagellin[e0] null + Lipid tetrasaccharide Thr[e0] null <=> Archaellin[e0] null in the extracellular. Tetrasaccharide oligosaccharyltransferase, encoded by MMP1424.
- 1,2-dihexadec-9-enoyl-sn-glycerol 3-phosphate + CTP <=> CDP-1,2-dihexadec-9-enoylglycerol + PPi in the cytosol. CDP-diacylglycerol synthetase (n-C16:1) (EC 2.7.7.41), encoded by MMP1698.
- C'-(3-Indolyl)-glycerol 3-phosphate => H+ + indol + Glyceraldehyde3-phosphate in the cytosol. Reaction Added from: gene association: original name:tryptophan synthase (indoleglycerol phosphate) added from:Richards2016 - Genome-scale metabolic reconstruction of Methanococcus maripaludis (iMR539) (EC 4.2.1.20), no gene assigned.
- 4--1-D-Ribitylamino-5-aminouracil + H2O + 2 NADP + p-hydroxyphenylpyruvate <=> 2 NADPH + 7,8-didemethyl-8-hydroxy-5-deazariboflavin + 2 H+ + Oxalate + NH3 in the cytosol. 7,8-didemethyl-8-hydroxy-5-deazariboflavin synthetase, encoded by MMP0056 and MMP0876.
- NAD + H2O + Glyoxalate <=> 2 H+ + Oxalate + NADH in the cytosol. aldehyde dehydrogenase (glyoxylate, NAD), no gene assigned.
- 7,8-didemethyl-8-hydroxy-5-deazariboflavin + lactyl-(2)-diphospho-(5')-guanosine <=> GMP + coenzyme ferredoxin 420-0 in the cytosol. LPPG:Fo 2-phospho-L-lactate transferase, encoded by MMP0404.
- GMP + dATP => GDP + dADP in the cytosol. guanylate kinase (GMP:dATP), no gene assigned.
- 24 UDP-N-acetylglucosamine + Isohexadecanoyllipoteichoic acid (n=24), linked, unsubstituted <=> Isohexadecanoyllipoteichoic acid (n=24), linked, N-acetyl-D-glucosamine + 24 UDP in the cytosol. isohexadecanoyl-lipoteichoic acid synthesis (n=24), linked, N-acetylglucosamine substituted (EC 2.7.8.-), encoded by MMP1423.
- GTP + L-Lactate <=> H+ + 2-phospho-L-lactate + GDP in the cytosol. 2-phospho-L-lactate synthase, no gene assigned.
- H+ + 2-phospho-L-lactate + GTP <=> lactyl-(2)-diphospho-(5')-guanosine + PPi in the cytosol. LPPG synthetase, encoded by MMP0117.
- Carbamoylphosphate + 2,5-Diaminopentanoate => Phosphate + H+ + Citrulline in the cytosol. Reaction Added from: gene association: original name:ornithine carbamoyltransferase added from:Richards2016 - Genome-scale metabolic reconstruction of Methanococcus maripaludis (iMR539) (EC 2.1.3.3), no gene assigned.
- D-glucose-6-phosphate <=> D-fructose-6-phosphate in the cytosol. D-Glucose-6-phosphate ketol-isomerase (EC 5.3.1.9), encoded by MMP1295.
- ADP + D-fructose-6-phosphate <=> AMP + D-fructose-1,6-bisphosphate in the cytosol. ADP:D-fructose-6-phosphate 1-phosphotransferase (EC 2.7.1.146), encoded by MMP1296.
- D-fructose-1,6-bisphosphate + H2O <=> Phosphate + H+ + D-fructose-1-phosphate in the cytosol. D-Fructose 1,6-bisphosphate phosphohydrolase (EC 3.1.3.68), no gene assigned.
- 2 Phosphate + 14 H+ + D-fructose-1-phosphate + 3 CO2 => Glycerone-phosphate + 4 H2O + Glyceraldehyde3-phosphate in the cytosol. D-Fructose-6-phosphate D-glyceraldehyde-3-phosphate-lyase, encoded by MMP0293.
- CTP + 1,2-diisoheptadecanoyl-sn-glycerol 3-phosphate <=> CDP-1,2-diisoheptadecanoylglycerol + PPi in the cytosol. isoheptadecanoyl-phosphatidate cytidylyltransferase (EC 2.7.7.41), encoded by MMP1698.
- 1,2-dioctadec-11-enoyl-sn-glycerol 3-phosphate + CTP <=> CDP-1,2-dioctadec-11-enoylglycerol + PPi in the cytosol. CDP-diacylglycerol synthetase (n-C18:1) (EC 2.7.7.41), encoded by MMP1698.
- 2 Geranylgeranyl diphosphate => 2 H+ + 15-cis-Phytoene + 2 PPi in the cytosol. Reaction Added from: gene association: original name:geranylgeranyl-diphosphate:geranylgeranyl-diphosphate geranylgeranyltransferase (15-cis-phytoene forming) added from:Richards2016 - Genome-scale metabolic reconstruction of Methanococcus maripaludis (iMR539) (EC 2.5.1.32), no gene assigned.
- gly-pro-L + H2O => H+ + L-Proline + Glycine in the cytosol. aminopeptidase, encoded by MMP1444 or MMP1204.
- 5-Methylthio-5-deoxy-D-ribose 1-phosphate => H+ + methylthioribulose-1-phosphate in the cytosol. Reaction Added from: gene association: original name:5-methylthioribose-1-phosphate isomerase added from:Richards2016 - Genome-scale metabolic reconstruction of Methanococcus maripaludis (iMR539) (EC 5.3.1.23), no gene assigned.
- 12 NADPH + Acetyl-CoA + 17 H+ + 6 Malonyl-CoA => Myristic acid + 7 CoA + 5 H2O + 6 CO2 + 12 NADP in the cytosol. b-ketoacyl synthetase (n-C14:0), no gene assigned.
- 2 NADPH + 3 H+ + Malonyl-CoA + Myristic acid => CoA + H2O + CO2 + Palmitate + 2 NADP in the cytosol. fatty acid synthase (n-C16:0), no gene assigned.
- 2 NADPH + 3 H+ + Malonyl-CoA + Palmitate => CoA + H2O + CO2 + ocdca + 2 NADP in the cytosol. fatty acid synthase (n-C18:0), no gene assigned.
- H+ + ocdca + 2-octadecanoyl-sn-glycerol 3-phosphate => 1,2-dioctadecanoyl-sn-glycerol 3-phosphate + H2O in the cytosol. Phospholipase A1 (phosphatidate, n-C18:0) (periplasm) (EC 3.1.1.32), encoded by MMP0276.
- 1,2-dioctadecanoyl-sn-glycerol 3-phosphate + CTP <=> CDP-1,2-dioctadecanoylglycerol + PPi in the cytosol. CDP-diacylglycerol synthetase (n-C18:0) (EC 2.7.7.41), encoded by MMP1698.
- 24 UDP-N-acetylglucosamine + Anteisopentadecanoyllipoteichoic acid (n=24), linked, unsubstituted <=> 24 UDP + Anteisopentadecanoyllipoteichoic acid (n=24), linked, N-acetyl-D-glucosamine in the cytosol. anteisopentadecanoyl-lipoteichoic acid synthesis (n=24), linked, N-acetylglucosamine substituted (EC 2.7.8.-), encoded by MMP1423.
- H+ + ALCTT => ACTN + CO2 in the cytosol. 2-Acetolactate carboxy-lyase (EC 4.1.1.5), encoded by MMP0613.
- 24 UDP-N-acetylglucosamine + Palmitoyllipoteichoic acid (n=24), linked, unsubstituted <=> 24 UDP + Palmitoyllipoteichoic acid (n=24), linked, N-acetyl-D-glucosamine in the cytosol. palmitoyl-lipoteichoic acid synthesis (n=24), linked, N-acetylglucosamine substituted (EC 2.7.8.-), encoded by MMP1423.
- H2O2 + trdrd => 2 H2O + trdox in the cytosol. hydrogen peroxide reductase (thioredoxin) (EC 1.11.1.-), encoded by MMP1635 or MMP0958.
- 2,3-diketo5-methylthio-1-phosphopentane + 2 NAD + 3 H2O => Phosphate + 5 H+ + 4-methylthio 2-oxobutyrate + 2 NADH + Formate in the cytosol. 2,3-diketo-5-methylthio-1-phosphopentane degradation reaction, no gene assigned.
- 2 Geranylgeranyl diphosphate => 2 H+ + Phytoene + 2 PPi in the cytosol. RXN1F-144 (EC 2.5.1.32), no gene assigned.
- 5-10-Methylenetetrahydrofolate + dUMP + FMNH2 <=> Tetrahydrofolate + FMN + dTMP in the cytosol. Reaction Added from: gene association: original name:TMDSf added from:Richards2016 - Genome-scale metabolic reconstruction of Methanococcus maripaludis (iMR539) (EC 2.1.1.45), no gene assigned.
- 5,10-Methylenetetrahydromethanopterin + dUMP <=> 7,8-Dihydromethanopterin + dTMP in the cytosol. 5,10-Methylenetetrahydromethanopterin dUMP C-methyltransferase, encoded by MMP0986 and MMP1379.
- Adenosine 3-5-bisphosphate + H2O => Phosphate + H+ + AMP in the cytosol. Adenosine 3',5'-bisphosphate 3'(2')-phosphohydrolase (EC 3.1.3.7), no gene assigned.
- ATP + H+ + fa11 + CoA => AMP + fa11coa + PPi in the cytosol. FACOAL170(ISO) (EC 6.2.1.3), encoded by MMP0566.
- Geranylgeraniol + CTP <=> H+ + CDP + (2E,6E,10E)-geranylgeranyl monophosphate in the cytosol. RXN-11629 (EC 2.7.1.-), no gene assigned.
- ATP + Undecaprenyl-diphospho-N-acetylmuramoyl-(N-acetylglucosamine)-L-alanyl-D-glutamyl-L-lysyl-D-alanyl-D-alanine + NH3 => Phosphate + H+ + ADP + Undecaprenyl-diphospho-N-acetylmuramoyl-(N-acetylglucosamine)-L-alanyl-D-glutaminyl-L-lysyl-D-alanyl-D-alanine in the cytosol. Undecaprenyl-diphospho-N-acetylmuramoyl-(N-acetylglucosamine)- (EC 6.3.1.2), encoded by MMP1206.
- NAD + H2O + Aminoacetaldehyde => 2 H+ + NADH + Glycine in the cytosol. aldehyde dehydrogenase (aminoacetaldehyde, NAD), encoded by MMP1487.
- ATP + AIR + H2CO3 => Phosphate + H+ + ADP + 5'-Phosphoribosyl-4-carboxy-5-aminoimidazole in the cytosol. NCAIR synthetase and NCAIR mutase, encoded by MMP0282.
- [enzyme]-lysine + Spermidine => 1,3-Propanediamine + [eIF5A-precursor]-deoxyhypusine in the cytosol. Reaction Added from: gene association: original name:Spermidine:eIF5A-lysine 4-aminobutyltransferase (propane-1,3-diamine-forming) added from:Richards2016 - Genome-scale metabolic reconstruction of Methanococcus maripaludis (iMR539) (EC 2.5.1.46), no gene assigned.
- 24 UDP-N-acetylglucosamine + Isoheptadecanoyllipoteichoic acid (n=24), linked, unsubstituted <=> 24 UDP + Isoheptadecanoyllipoteichoic acid (n=24), linked, N-acetyl-D-glucosamine in the cytosol. isoheptadecanoyl-lipoteichoic acid synthesis (n=24), linked, N-acetylglucosamine substituted (EC 2.7.8.-), encoded by MMP1423.
- 1,2-dianteisopentadecanoyl-sn-glycerol 3-phosphate + CTP <=> CDP-1,2-dianteisopentadecanoylglycerol + PPi in the cytosol. anteisopentadecanoyl-phosphatidate cytidylyltransferase (EC 2.7.7.41), encoded by MMP1698.
- ATP + H+ + fa12 + CoA => AMP + fa12coa + PPi in the cytosol. FACOAL170(anteiso) (EC 6.2.1.3), encoded by MMP0566.
- Membrane lipid[c0] null + 25 H2O + UDP-N-acetyl-D-galactosamine <=> 2 Phosphate + 61 H+ + 17 CO2 + 3 NH3 + Lipid monosaccharide[c0] null in the cytosol. GalNAc glycosyltransferase, no gene assigned.
- 24 UDP-N-acetylglucosamine + Stearoyllipoteichoic acid (n=24), linked, unsubstituted <=> Stearoyllipoteichoic acid (n=24), linked, N-acetyl-D-glucosamine + 24 UDP in the cytosol. stearoyl-lipoteichoic acid synthesis (n=24), linked, N-acetylglucosamine substituted (EC 2.7.8.-), encoded by MMP1423.
- NAD + H2S + 3 H2O => Sulfite + 2 H+ + NADH + 2 H2 in the cytosol. Dsr-LP, encoded by MMP0083.
- ATP + H+ + Indoleacetate + CoA => AMP + S-2-(Indol-3-yl)acetyl-CoA + PPi in the cytosol. Indoleacetate:CoA ligase, encoded by MMP0315 or MMP0714 or MMP0316 or MMP0713.
- 5-phosphomevalonate <=> Isopentenyl phosphate + H2O + CO2 in the cytosol. 5-diphosphomevalonate carboxylase (EC 4.1.1.33), no gene assigned.
- Phosphate + 2 H+ + Isopentenyl phosphate <=> Isopentenyldiphosphate + H2O in the cytosol. Isopentenyl phosphate kinase, encoded by MMP1645.
- pendp + Isopentenyldiphosphate => all-trans-Hexaprenyl diphosphate + PPi in the cytosol. PPTT (EC 2.5.1.-, 2.5.1.33), encoded by MMP0045.
- Isopentenyldiphosphate + all-trans-Hexaprenyl diphosphate <=> all-trans-Heptaprenyl diphosphate + PPi in the cytosol. trans-hexaprenyltranstransferase (EC 2.5.1.-, 2.5.1.30), encoded by MMP0045.
- all-trans-Heptaprenyl diphosphate + Isopentenyldiphosphate => Farnesylfarnesylgeraniol + PPi in the cytosol. rxn12008 (EC 2.5.1.-), encoded by MMP0045.
- 1,2-diisohexadecanoyl-sn-glycerol 3-phosphate + CTP <=> CDP-1,2-diisohexadecanoylglycerol + PPi in the cytosol. isohexadecanoyl-phosphatidate cytidylyltransferase (EC 2.7.7.41), encoded by MMP1698.
- Arsenite + S-Adenosyl-L-methionine => H+ + Methylarsonate + S-Adenosyl-homocysteine in the cytosol. Reaction Added from: gene association: original name:S-adenosyl-L-methionine:arsenite As-methyltransferase added from:Richards2016 - Genome-scale metabolic reconstruction of Methanococcus maripaludis (iMR539) (EC 2.1.1.137), no gene assigned.
- ATP + H+ + CoA + fa6 => AMP + fa6coa + PPi in the cytosol. FACOAL160(ISO) (EC 6.2.1.3), encoded by MMP0566.
- GTP + H2O => H+ + 7,8-dihydronepterin 2' :3'-cyclicphosphate + Formate + PPi in the cytosol. MptA, encoded by MMP0034.
- 7,8-dihydronepterin 2' :3'-cyclicphosphate + H2O => Dihydroneopterin phosphate in the cytosol. 7,8-dihydronepterin 2' :3'-cyclicphosphate hydrolase, encoded by MMP0230.
- H+ + AMP + Triphosphate => ADP + PPi in the cytosol. adenylate kinase (Inorganic triphosphate), no gene assigned.
- 24 UDP-N-acetylglucosamine + Myristoyllipoteichoic acid (n=24), linked, unsubstituted <=> 24 UDP + Myristoyllipoteichoic acid (n=24), linked, N-acetyl-D-glucosamine in the cytosol. myristoyl-lipoteichoic acid synthesis (n=24), linked, N-acetylglucosamine substituted (EC 2.7.8.-), encoded by MMP1423.
- CTP + 1,2-didodecanoyl-sn-glycerol 3-phosphate <=> CDP-1,2-didodecanoylglycerol + PPi in the cytosol. CDP-diacylglycerol synthetase (n-C12:0) (EC 2.7.7.41), encoded by MMP1698.
- fa3 + ATP + H+ + CoA => AMP + fa3coa + PPi in the cytosol. FACOAL150(ISO) (EC 6.2.1.3), encoded by MMP0566.
- ATP + H+ + fa4 + CoA => fa4coa + AMP + PPi in the cytosol. FACOAL150(anteiso) (EC 6.2.1.3), encoded by MMP0566.
- (1S)-1-(4-aminophenyl)-1,4-anhydro-5-O-phosphonato-D-ribitol + 2-Amino-4-hydroxy-6-hydroxymethyl-7-8-dihydropteridinediphosphate => (1S)-1-(4-{[(2-amino-4-oxo-3,4,7,8-tetrahydropteridin-6-yl)methyl]amino}phenyl)-1,4-anhydro-5-O-phosphonato-D-ribitol + PPi in the cytosol. (7,8-dihydropterin-6-yl)methyl diphosphate:4-(beta-D-ribofuranosyl)aniline 5'-phosphate 6-hydroxymethyl-7,8-dihydropterintransferase (EC 2.5.1.105), no gene assigned.
- 4-methyl-hexanoyl-ACP + H+ + Malonyl-acyl-carrierprotein- => 6-methyl-3-oxo-octanoyl-ACP + CO2 + ACP in the cytosol. 4-methyl-hexanoyl-ACP:malonyl-[acyl-carrier-protein] C-acyltransferase (decarboxylating) (EC 2.3.1.0), encoded by MMP1211.
- Octadecanoyl-ACP + 8 H2O + 7 CO2 + 7 ACP + 16 NADP => Acetoacetyl-ACP + 16 NADPH + 23 H+ + 7 Malonyl-acyl-carrierprotein- in the cytosol. C180SN, no gene assigned.
- H+ + Malonyl-acyl-carrierprotein- + 9-methyl-decanoyl-ACP => 11-methyl-3-oxo-dodecanoyl-ACP + CO2 + ACP in the cytosol. 9-methyl-decanoyl-ACP:malonyl-[acyl-carrier-protein] C-acyltransferase (decarboxylating) (EC 2.3.1.0), encoded by MMP1211.
- H+ + isovaleryl-ACP + Malonyl-acyl-carrierprotein- => 5-methyl-3-oxo-hexanoyl-ACP + CO2 + ACP in the cytosol. 3-methylbutanoyl-ACP:malonyl-[acyl-carrier-protein] C-acyltransferase (decarboxylating) (EC 2.3.1.0), encoded by MMP1211.
- H+ + 2-methylbutyryl-ACP + Malonyl-acyl-carrierprotein- => 4-methyl-3-oxo-hexanoyl-ACP + CO2 + ACP in the cytosol. 4-methyl-3-oxo-hexanoyl-ACP:malonyl-[acyl-carrier-protein] C-acyltransferase (decarboxylating) (EC 2.3.1.0), encoded by MMP1211.
- H+ + Malonyl-acyl-carrierprotein- + 8-methyl-decanoyl-ACP => 10-methyl-3-oxo-dodecanoyl-ACP + CO2 + ACP in the cytosol. 8-methyl-decanoyl-ACP:malonyl-[acyl-carrier-protein] C-acyltransferase (decarboxylating) (EC 2.3.1.0), encoded by MMP1211.
- H+ + 7-methyl-octanoyl-ACP + Malonyl-acyl-carrierprotein- => CO2 + ACP + 9-methyl-3-oxo-decanoyl-ACP in the cytosol. 7-methyl-octanoyl-ACP:malonyl-[acyl-carrier-protein] C-acyltransferase (decarboxylating) (EC 2.3.1.0), encoded by MMP1211.
- 12-methyl-tetra-decanoyl-ACP + H+ + Malonyl-acyl-carrierprotein- => CO2 + 14-methyl-3-oxo-hexa-decanoyl-ACP + ACP in the cytosol. 12-methyl-tetra-decanoyl-ACP:malonyl-[acyl-carrier-protein] C-acyltransferase (decarboxylating) (EC 2.3.1.0), encoded by MMP1211.
- H+ + 13-methyl-tetra-decanoyl-ACP + Malonyl-acyl-carrierprotein- => 15-methyl-3-oxo-hexa-decanoyl-ACP + CO2 + ACP in the cytosol. 13-methyl-tetra-decanoyl-ACP:malonyl-[acyl-carrier-protein] C-acyltransferase (decarboxylating) (EC 2.3.1.0), encoded by MMP1211.
- H+ + Malonyl-acyl-carrierprotein- + 6-methyl-octanoyl-ACP => 8-methyl-3-oxo-decanoyl-ACP + CO2 + ACP in the cytosol. 6-methyl-octanoyl-ACP:malonyl-[acyl-carrier-protein] C-acyltransferase (decarboxylating) (EC 2.3.1.0), encoded by MMP1211.
- H+ + Malonyl-acyl-carrierprotein- + 11-methyl-dodecanoyl-ACP => 13-methyl-3-oxo-tetra-decanoyl-ACP + CO2 + ACP in the cytosol. 11-methyl-dodecanoyl-ACP:malonyl-[acyl-carrier-protein] C-acyltransferase (decarboxylating) (EC 2.3.1.0), encoded by MMP1211.
- 5-methyl-hexanoyl-ACP + H+ + Malonyl-acyl-carrierprotein- => 7-methyl-3-oxo-octanoyl-ACP + CO2 + ACP in the cytosol. 5-methyl-hexanoyl-ACP:malonyl-[acyl-carrier-protein] C-acyltransferase (decarboxylating) (EC 2.3.1.0), encoded by MMP1211.
- H+ + 10-methyl-dodecanoyl-ACP + Malonyl-acyl-carrierprotein- => 12-methyl-3-oxo-tetra-decanoyl-ACP + CO2 + ACP in the cytosol. 10-methyl-dodecanoyl-ACP:malonyl-[acyl-carrier-protein] C-acyltransferase (decarboxylating) (EC 2.3.1.0), encoded by MMP1211.
- 3-4-dihydroxy-2-butanone4-phosphate + 4-(1-D-Ribitylamino)-5-aminouracil => 6-7-Dimethyl-8--1-D-ribityllumazine + Phosphate + H+ + 2 H2O in the cytosol. Reaction Added from: gene association: original name:riboflavin synthase added from:Richards2016 - Genome-scale metabolic reconstruction of Methanococcus maripaludis (iMR539) (EC 2.5.1.9), no gene assigned.
- 2 6-7-Dimethyl-8--1-D-ribityllumazine + H+ => Riboflavin + 4-(1-D-Ribitylamino)-5-aminouracil in the cytosol. Reaction Added from: gene association: original name:riboflavin synthase added from:Richards2016 - Genome-scale metabolic reconstruction of Methanococcus maripaludis (iMR539) (EC 2.5.1.9), no gene assigned.